Model Exported from COBRA Toolbox (emilpaulitz/PCM): MetaCyc:flavin biosynthesis I (bacteria and plants)
Organism: an organism or community that the file does not name
5 reactions.

1. GTP 7,8-8,9-dihydrolase (diphosphate-forming) (R00425), EC 3.5.4.25
   4 H2O, water + Guanosine triphosphate <-> 2 Orthophosphate + Formate + H+, proton + 2,5-Diamino-6-(5-phospho-D-ribosylamino)pyrimidin-4(3H)-one  (chloroplast)

2. 5-amino-6-(5-phospho-D-ribitylamino)uracil phosphohydrolase (R07280), EC 3.1.3.104
   H2O, water + 5-Amino-6-(5'-phospho-D-ribitylamino)uracil <-> Orthophosphate + 2 H+, proton + 5-Amino-6-(1-D-ribitylamino)uracil  (chloroplast)

3. diaminohydroxyphosphoribosylaminopyrimidine deaminase; 3.5.4.26 (R03459)
   H2O, water + H+, proton + 2,5-Diamino-6-(5-phospho-D-ribosylamino)pyrimidin-4(3H)-one -> Ammonia + 5-Amino-6-(5'-phosphoribosylamino)uracil  (chloroplast)

4. aminodioxyphosphoribosylaminopyrimidine reductase; 1.1.1.193 (R03458)
   NADPH + H+, proton + 5-Amino-6-(5'-phosphoribosylamino)uracil -> NADP+ + 5-Amino-6-(5'-phospho-D-ribitylamino)uracil  (chloroplast)

5. riboflavin synthase; 2.5.1.9 (R00066)
   2 6,7-Dimethyl-8-(D-ribityl)lumazine -> 5-Amino-6-(1-D-ribitylamino)uracil + Riboflavin  (chloroplast)